AGORA2 Streptococcus sanguinis SK408: Flavonoid, isoflavonoid, and polyphenol metabolism
Organism: Streptococcus sanguinis SK408
15 reactions and 13 genes.

1. S-Adenosyl-L-methionine:zymosterol C-methyltransferase (AMZMT)
   S-Adenosyl-L-methionine + zymosterol <-> S-Adenosyl-L-homocysteine + Fecosterol + H+  (cytosol)
   Genes: WP_002917314.1 or HMPREF9391_RS07770

2. S-Adenosyl-L-methionine: Cycloartenol Methyltransferase (CARTNLMT)
   S-Adenosyl-L-methionine + Cycloartenol <-> 24-Methylenecycloartanol + S-Adenosyl-L-homocysteine + H+  (cytosol)
   Genes: HMPREF9391_RS07770 or WP_002917314.1

3. hydroxycinnamoyl-CoA:anthocyanidin 3,5-diglucoside 5-O-glucoside-6-O-hydroxycinnamoyltransferase (HCCOAHCLT)
   Caffeoyl-CoA + Pelargonidin 3,5-di-beta-D-glucoside <-> CoA + H+ + Pelargonidin 3-glucoside 5-caffeoylglucoside  (cytosol)
   Genes: HMPREF9391_RS10650

4. hydroxycinnamoyl-CoA:anthocyanidin 3,5-diglucoside 5-O-glucoside-6-O-hydroxycinnamoyltransferase (HCCOAHCMLT)
   Caffeoyl-CoA + Delphinidin 3,5-diglucoside <-> CoA + Delphinidin 3-glucoside 5-caffoyl-glucoside + H+  (cytosol)
   Genes: HMPREF9391_RS10650

5. hydroxycinnamoyl-CoA:anthocyanidin 3,5-diglucoside 5-O-glucoside-6-O-hydroxycinnamoyltransferase (HCCOAHCT)
   4-coumaroyl-CoA(4-) + Pelargonidin 3,5-di-beta-D-glucoside <-> Pelargonidin 3-O-beta-D-glucoside 5-O-(6-coumaroyl-beta-D-glucoside) + CoA  (cytosol)
   Genes: HMPREF9391_RS10650

6. hydroxycinnamoyl-CoA:anthocyanidin 3,5-diglucoside 5-O-glucoside-6-O-hydroxycinnamoyltransferase (HCLCOAHCT)
   4-coumaroyl-CoA(4-) + Delphinidin 3,5-diglucoside <-> Delphinidin 3-O-beta-D-glucoside 5-O-(6-coumaroyl-beta-D-glucoside) + CoA  (cytosol)
   Genes: HMPREF9391_RS10650

7. hydroxycinnamoyl-CoA:anthocyanidin 3,5-diglucoside 5-O-glucoside-6-O-hydroxycinnamoyltransferase (HCMLCOAHCLT)
   Caffeoyl-CoA + Cyanin <-> Cyanidin 3-glucoside 5-caffeoylglucoside + CoA + H+  (cytosol)
   Genes: HMPREF9391_RS10650

8. hydroxycinnamoyl-CoA:anthocyanidin 3,5-diglucoside 5-O-glucoside-6-O-hydroxycinnamoyltransferase (HCMLCOAHCT)
   4-coumaroyl-CoA(4-) + Cyanin <-> Cyanidin 3-O-beta-D-glucoside 5-O-(6-coumaroyl-beta-D-glucoside) + CoA  (cytosol)
   Genes: HMPREF9391_RS10650

9. (R)-mandelate:NAD+ 2-oxidoreductase (MNDLTOR)
   NAD+ + (R)-Mandelate <-> Benzoylformate + H+ + NADH  (cytosol)
   Genes: HMPREF9391_RS08500 or DQM63_RS05785

10. (R)-(+)-Citronellal:NAD+ Oxidoreductase (RCTRNLOR)
   H2O + NAD+ + (R)-(+)-Citronellal <-> Citronellate + 2 H+ + NADH  (cytosol)
   Genes: DQM63_RS05785 or HMPREF9391_RS08500

11. (S)-(-)-Citronellal:NAD+ Oxidoreductase (SCTRNLOR)
   H2O + NAD+ + (S)-3,7-Dimethyloct-6-enal <-> Citronellate + 2 H+ + NADH  (cytosol)
   Genes: DQM63_RS05785 or HMPREF9391_RS08500

12. thiomorpholine-3-carboxylate:NADP+ 5,6-oxidoreductase (TMCOR)
   NADP+ + Thiomorpholine 3-carboxylate <-> 3,4-Dehydrothiomorpholine-3-carboxylate + H+ + NADPH  (cytosol)
   Genes: WP_002912389.1 or WP_002906610.1

13. thiomorpholine-3-carboxylate:NAD+ 5,6-oxidoreductase (TMRPNCOR)
   NAD+ + Thiomorpholine 3-carboxylate <-> 3,4-Dehydrothiomorpholine-3-carboxylate + H+ + NADH  (cytosol)
   Genes: WP_002906610.1 or WP_002912389.1

14. violaxanthin-neoxanthin isomerase (epoxide-opening) (VXNTHNNI)
   Violaxanthin <-> Neoxanthin  (cytosol)
   Genes: DQM63_RS01790 or WP_002917789.1 or WP_002917731.1 or DQM63_RS07410 or WP_002918107.1 or HMPREF9391_RS05935

15. violaxanthin-neoxanthin isomerase (epoxide-opening) (VXTHNNXI)
   9-cis-Neoxanthin <-> 9-cis-Violaxanthin  (cytosol)
   Genes: DQM63_RS07410 or WP_002918107.1 or HMPREF9391_RS05935 or WP_002917789.1 or WP_002917731.1 or DQM63_RS01790

Genes: WP_002917314.1, HMPREF9391_RS07770, HMPREF9391_RS10650, HMPREF9391_RS08500, DQM63_RS05785, WP_002912389.1, WP_002906610.1, DQM63_RS01790, WP_002917789.1, WP_002917731.1, DQM63_RS07410, WP_002918107.1, HMPREF9391_RS05935